One subsystem of KBase model GCF_000238255.3, a genome-scale metabolic model of Pseudoalteromonas spongiae UST010723-006: 6 reactions and 11 genes.
The model file names no subsystems; reactions are grouped by the subsystem or pathway that their identifiers have in BiGG, VMH, KEGG or MetaCyc, so a group may be only a fragment of its pathway.

reaction | equation | compartment | EC | gene rule | PMID
hydrogenase (ubiquinone-8: 2 protons) | 2 H+ [cytosol] + H2 [cytosol] + Ubiquinone-8 [cytosol] -> 2 H+ [extracellular space] + Ubiquinol-8 [cytosol] | several | 1.18.99.1 | PSPO_RS18475 | -
succinate dehyrdogenase | FADH2 + Ubiquinone-8 -> FAD + H+ + Ubiquinol-8 | cytosol | - | (PSPO_RS07530 and PSPO_RS07525) or (PSPO_RS19765 and PSPO_RS07540) or PSPO_RS07535 | -
quinone reductase | NADH + H+ + 2-Demethylmenaquinone 8 -> NAD + 2-Demethylmenaquinol 8 | cytosol | 1.6.5.2, 1.6.5.3 | PSPO_RS16110 | -
NAD(P) transhydrogenase | NADH [cytosol] + NADP [cytosol] + 2 H+ [extracellular space] <-> NAD [cytosol] + NADPH [cytosol] + 2 H+ [cytosol] | several | 1.6.1.1 | PSPO_RS01095 | -
NADH dehydrogenase (menaquinone-8 & 0 protons) | NADH + H+ + Menaquinone 8 -> NAD + Menaquinol 8 | cytosol | 1.6.5.3 | PSPO_RS16110 | -
cytochrome oxidase bd (menaquinol-8: 2 protons) | 0.5 O2 [cytosol] + 2 H+ [cytosol] + Menaquinol 8 [cytosol] -> H2O [cytosol] + 2 H+ [extracellular space] + Menaquinone 8 [cytosol] | several | - | PSPO_RS13075 or PSPO_RS18475 or PSPO_RS13080 or PSPO_RS18480 or (PSPO_RS19765 and PSPO_RS07540) | -

Subsystem: Oxidative Phosphorylation